Cell wall biosynthesis in Streptococcus mutans DSM 20523
Subsystem of AGORA2 Streptococcus mutans DSM 20523, a genome-scale metabolic model of Streptococcus mutans DSM 20523, version 2.01. It holds 61 reactions and 35 genes.

- CMP + 2 H+ + Plasmenylethanolamine <=> 1-Alkenyl-2-acylglycerol + CDP-ethanolamine(1-) in the cytosol. R07384, encoded by mraY [WP_002278857.1] or B093_RS0101940.
- N-Acetyl-beta-D-mannosaminyl-1,4-N-acetyl-D- glucosaminyldiphosphoundecaprenol + 45 CDPglycerol <=> 45 CMP + 45 H+ + Prenol-45n teichoic acid in the cytosol. CDP-glycerol polyglycerophosphate glycerophosphotransferase, no gene assigned.
- 45 D-alanine + 45 ATP + Prenol-45n teichoic acid => 45 AMP + 45 H2O + 45 Diphosphate + Prenol-45n teichoic acid-alanine substituted in the cytosol. D-alanine-polyphosphoribitol ligase, encoded by B093_RS0104495 and (B093_RS0104500 or dltC [WP_002262584.1]) and B093_RS0104510 and B093_RS0104505.
- Peptidoglycan polymer (n-1 subunits) + Prenol-45n teichoic acid-alanine substituted <=> glycerol teichoic acid (n=45), linked, D-ala substituted + Undecaprenyl phosphate in the cytosol. Teichoic acid D-alanine substituted export, no gene assigned.
- UDP-N-acetyl-alpha-D-glucosamine(2-) + Undecaprenyl phosphate => UMP + Undecaprenyl diphospho N-acetyl-glucosamine in the cytosol. UDP-N-acetylglucosamine:undecaprenylphosphate N-acetylglucosamine -1-phosphate transferase (EC 2.7.8.33), encoded by B093_RS0102910.
- H2O + 30 UDP-N-acetyl-D-galactosamine(2-) + 30 UDPglucose <=> minor teichoic acid (acetylgalactosamine glucose phosphate, n=30) + 30 UDP + 30 UMP in the cytosol. Minor teichoic acid synthesis (n=30), no gene assigned.
- UDP-N-acetylmuramoyl-L-alanyl-gamma-D-glutamyl-L-lysyl-D-alanyl-D-alanine + Undecaprenyl phosphate => Undecaprenyl-diphospho-N-acetylmuramoyl-L-alanyl-gamma-D-glutamyl-L-lysyl-D-alanyl-D-alanine + UMP in the cytosol. phospho-N-acetylmuramoyl-pentapeptide-transferase (gamma-glutamate) (EC 2.7.8.13), encoded by B093_RS0101940 or mraY [WP_002278857.1].
- Undecaprenyl-diphospho-N-acetylmuramoyl-L-alanyl-gamma-D-glutamyl-L-lysyl-D-alanyl-D-alanine + UDP-N-acetyl-alpha-D-glucosamine(2-) => H+ + Undecaprenyl-diphospho-N-acetylmuramoyl-(N-acetylglucosamine)-L-alanyl-gamma-D-glutamyl-L-lysyl-D-alanyl-D-alanine + UDP in the cytosol. UDP-N-acetylglucosamine-N-acetylmuramyl-(pentapeptide)pyrophosphoryl-undecaprenol N-acetylglucosamine transferase (EC 2.4.1.227), encoded by B093_RS0101475 or I6L88_RS06330 [WP_002262066.1].
- ATP + Ammonium + Undecaprenyl-diphospho-N-acetylmuramoyl-(N-acetylglucosamine)-L-alanyl-gamma-D-glutamyl-L-lysyl-D-alanyl-D-alanine => ADP + H+ + phosphate + Undecaprenyl-diphospho-N-acetylmuramoyl-(N-acetylglucosamine)-L-alanyl-D-isoglutaminyl-L-lysyl-D-alanyl-D-alanine in the cytosol. glutamine synthetase (uaaGgla) (EC 6.3.1.2), encoded by B093_RS0102360.
- Undecaprenyl phosphate + UDP-N-acetylmuramoyl-L-alanyl-D-glutamyl-meso-2,6-diaminopimeloyl-D-alanyl-D-alanine => Undecaprenyl-diphospho-N-acetylmuramoyl-L-alanyl-D-glutamyl-meso-2,6-diaminopimeloyl-D-alanyl-D-alanine + UMP in the cytosol. phospho-N-acetylmuramoyl-pentapeptide-transferase (meso-2,6-diaminopimelate) (EC 2.7.8.13), encoded by B093_RS0101940 or mraY [WP_002278857.1].
- UDP-N-acetyl-alpha-D-glucosamine(2-) + Undecaprenyl-diphospho-N-acetylmuramoyl-L-alanyl-D-glutamyl-meso-2,6-diaminopimeloyl-D-alanyl-D-alanine => H+ + Undecaprenyl-diphospho-N-acetylmuramoyl-(N-acetylglucosamine)-L-ala-D-glu-meso-2,6-diaminopimeloyl-D-ala-D-ala + UDP in the cytosol. UDP-N-acetylglucosamine-N-acetylmuramyl-(pentapeptide)pyrophosphoryl-undecaprenol N-acetylglucosamine transferase (EC 2.4.1.227), encoded by B093_RS0101475 or I6L88_RS06330 [WP_002262066.1].
- ATP + Ammonium + Undecaprenyl-diphospho-N-acetylmuramoyl-(N-acetylglucosamine)-L-ala-D-glu-meso-2,6-diaminopimeloyl-D-ala-D-ala => ADP + H+ + phosphate + Undecaprenyl-diphospho-N-acetylmuramoyl-(N-acetylglucosamine)-L-alanyl-D-glutaminyl-meso-2,6-diaminopimeloyl-D-alanyl-D-alanine in the cytosol. glutamine synthetase (uaagmda) (EC 6.3.1.2), encoded by B093_RS0102360.
- Peptidoglycan polymer (n-1 subunits) + H+ + Undecaprenyl-diphospho-N-acetylmuramoyl-(N-acetylglucosamine)-L-ala-D-glu-meso-2,6-diaminopimeloyl-D-ala-D-ala => Peptidoglycan polymer (n subunits) + CO2 + Undecaprenyl diphosphate in the cytosol. Peptidoglycan subunit synthesis, encoded by B093_RS0106800 or B093_RS0101885 or B093_RS0106985.
- H2O + Undecaprenyl diphosphate => H+ + phosphate + Undecaprenyl phosphate in the cytosol. undecaprenyl-diphosphatase (EC 3.6.1.27), encoded by B093_RS0102920 or I6L88_RS07760 [WP_002275187.1].
- Peptidoglycan polymer (n-1 subunits) + Prenol-45n teichoic acid-glucose substituted <=> glycerol teichoic acid (n=45), linked, glucose substituted + Undecaprenyl phosphate in the cytosol. Teichoic acid glucose substituted export, no gene assigned.
- Peptidoglycan polymer (n-1 subunits) + Prenol-45n teichoic acid <=> glycerol teichoic acid (n=45), linked, unsubstituted + Undecaprenyl phosphate in the cytosol. Teichoic acid unsubstituted export, no gene assigned.
- Prenol-45n teichoic acid + 45 UDPglucose <=> 45 H+ + Prenol-45n teichoic acid-glucose substituted + 45 UDP in the cytosol. Polyglycerol-phosphate alpha-glucosyltransferase, no gene assigned.
- Ethanolamine => Acetaldehyde + Ammonium in the cytosol. Ethanolamine ammonia-lyase (EC 4.3.1.7), encoded by purB [WP_002280107.1] or B093_RS0108860.
- Acetyl-CoA + D-Glucosamine 1-phosphate => N-Acetyl-D-glucosamine 1-phosphate + CoA + H+ in the cytosol. glucosamine-1-phosphate N-acetyltransferase (EC 2.3.1.157), encoded by 1123310.3.835_5_4.peg.
- ATP + Ammonium + Undecaprenyl-diphospho-N-acetylmuramoyl-(N-acetylglucosamine)-L-alanyl-D-glutamyl-L-lysyl-D-alanyl-D-alanine => ADP + H+ + phosphate + Undecaprenyl-diphospho-N-acetylmuramoyl-(N-acetylglucosamine)-L-alanyl-D-glutaminyl-L-lysyl-D-alanyl-D-alanine in the cytosol. glutamine synthetase (uaaAgld) (EC 6.3.1.2), encoded by B093_RS0102360.
- Glycerol 3-phosphate + fa6coa,Iso-C16:0 CoA Isohexadecanoyl-CoA <=> 1-hexadecanoyl-sn-glycerol 3-phosphate + CoA in the cytosol. Hexadecanoyl(palmitoyl)-glycerol-3-phosphate O-acyltransferase, encoded by plsY [WP_002280377.1] or (B093_RS0108730 and B093_RS0105705).
- 1,2-Diisoheptadecanoyl-sn-glycerol + UDPglucose <=> H+ + Monoglucosyl-1,2 diisoheptadecanoylglycerol + UDP in the cytosol. isoheptadecanoyl-UDP-glucosyltransferase (monoglucosyl), no gene assigned.
- Monoglucosyl-1,2 diisoheptadecanoylglycerol + UDPglucose <=> Diglucosyl-1,2 diisoheptadecanoylglycerol + H+ + UDP in the cytosol. isoheptadecanoyl-UDP-glucosyltransferase (diglucosyl), no gene assigned.
- 24 CDPglycerol + Diglucosyl-1,2 diisoheptadecanoylglycerol <=> 24 CMP + 24 H+ + Isoheptadecanoyllipoteichoic acid (n=24), linked, unsubstituted in the cytosol. isoheptadecanoyl-lipoteichoic acid synthesis (n=24), linked, unsubstituted (EC 2.7.8.12), no gene assigned.
- Isoheptadecanoyllipoteichoic acid (n=24), linked, unsubstituted + 24 UDPglucose <=> 24 H+ + Isoheptadecanoyllipoteichoic acid (n=24), linked, glucose substituted + 24 UDP in the cytosol. Isoheptadecanoyl-lipoteichoic acid synthesis n=24 linked glucose substituted, no gene assigned.
- 24 D-alanine + 24 ATP + Isoheptadecanoyllipoteichoic acid (n=24), linked, unsubstituted => 24 AMP + 24 H2O + Isoheptadecanoyllipoteichoic acid (n=24), linked, D-alanine substituted + 24 Diphosphate in the cytosol. Isoheptadecanoyl-lipoteichoic acid synthesis n=24 unlinked D-alanine substituted, encoded by B093_RS0104495.
- Isoheptadecanoyllipoteichoic acid (n=24), linked, unsubstituted + 24 UDP-N-acetyl-alpha-D-glucosamine(2-) <=> 24 H+ + Isoheptadecanoyllipoteichoic acid (n=24), linked, N-acetyl-D-glucosamine + 24 UDP in the cytosol. isoheptadecanoyl-lipoteichoic acid synthesis (n=24), linked, N-acetylglucosamine substituted (EC 2.7.8.-), encoded by B093_RS0102910.
- D-Glucosamine 1-phosphate <=> D-Glucosamine 6-phosphate in the cytosol. phosphoglucosamine mutase (EC 5.4.2.10), encoded by 1123310.3.642_3.peg.
- Glycerol 3-phosphate + Stearoyl-CoA (n-C18:0CoA) => 1-octadecanoyl-sn-glycerol 3-phosphate + CoA in the cytosol. Stearoyl-glycerol-3-phosphate O-acyltransferase, encoded by plsY [WP_002280377.1] or (B093_RS0108730 and B093_RS0105705).
- 1,2-Diacyl-sn-glycerol (dioctadecanoyl, n-C18:0) + UDPglucose => H+ + Monoglucosyl-1,2 distearoylglycerol + UDP in the cytosol. Stearoyl-UDP-glucosyltransferase monoglucosyl, no gene assigned.
- Monoglucosyl-1,2 distearoylglycerol + UDPglucose => Diglucosyl-1,2 distearoylglycerol + H+ + UDP in the cytosol. Stearoyl-UDP-glucosyltransferase diglucosyl, no gene assigned.
- 24 CDPglycerol + Diglucosyl-1,2 distearoylglycerol <=> 24 CMP + 24 H+ + Stearoyllipoteichoic acid (n=24), linked, unsubstituted in the cytosol. stearoyl-lipoteichoic acid synthesis (n=24), linked, unsubstituted (EC 2.7.8.12), no gene assigned.
- Stearoyllipoteichoic acid (n=24), linked, unsubstituted + 24 UDPglucose <=> 24 H+ + Stearoyllipoteichoic acid (n=24), linked, glucose substituted + 24 UDP in the cytosol. Stearoyl-lipoteichoic acsd synthesis n=24 linked glucose substituted, no gene assigned.
- 24 D-alanine + 24 ATP + Stearoyllipoteichoic acid (n=24), linked, unsubstituted => 24 AMP + 24 H2O + 24 Diphosphate + Stearoyllipoteichoic acid (n=24), linked, D-alanine substituted in the cytosol. Stearoyl-lipoteichoic acid synthesis n=24 unlinked D-alanine substituted, encoded by B093_RS0104495.
- Stearoyllipoteichoic acid (n=24), linked, unsubstituted + 24 UDP-N-acetyl-alpha-D-glucosamine(2-) <=> 24 H+ + Stearoyllipoteichoic acid (n=24), linked, N-acetyl-D-glucosamine + 24 UDP in the cytosol. stearoyl-lipoteichoic acid synthesis (n=24), linked, N-acetylglucosamine substituted (EC 2.7.8.-), encoded by B093_RS0102910.
- Glycerol 3-phosphate + Tetradecanoyl-CoA (n-C14:0CoA) <=> 1-tetradecanoyl-sn-glycerol 3-phosphate + CoA in the cytosol. Tetradecanoyl-CoA(myristoyl)-glycerol-3-phosphate O-acyltransferase, encoded by plsY [WP_002280377.1] or (B093_RS0105705 and B093_RS0108730).
- dTDP-4-dehydro-6-deoxy-alpha-D-glucose(2-) => dTDP-4-dehydro-6-deoxy-L-mannose(2-) in the cytosol. DTDP-4-Dehydrorhamnose 3, 5-Epimerase (EC 5.1.3.13), encoded by B093_RS0103405 or I6L88_RS02405 [WP_002279906.1].
- 24 CDPglycerol + Diglucosyl-1,2 dianteisoheptadecanoylglycerol <=> Anteisoheptadecanoyllipoteichoic acid (n=24), linked, unsubstituted + 24 CMP + 24 H+ in the cytosol. anteisoheptadecanoyl-lipoteichoic acid synthesis (n=24), linked, unsubstituted (EC 2.7.8.12), no gene assigned.
- Anteisoheptadecanoyllipoteichoic acid (n=24), linked, unsubstituted + 24 UDPglucose <=> Anteisoheptadecanoyllipoteichoic acid (n=24), linked, glucose substituted + 24 H+ + 24 UDP in the cytosol. Anteisoheptadecanoyl-lipoteichoic acid synthesis n=24 linked glucose substituted, no gene assigned.
- Anteisoheptadecanoyllipoteichoic acid (n=24), linked, unsubstituted + 24 D-alanine + 24 ATP => Anteisoheptadecanoyllipoteichoic acid (n=24), linked, D-alanine substituted + 24 AMP + 24 H2O + 24 Diphosphate in the cytosol. Anteisoheptadecanoyl-lipoteichoic acid synthesis n=24 unlinked D-alanine substituted, encoded by B093_RS0104495.
- Anteisoheptadecanoyllipoteichoic acid (n=24), linked, unsubstituted + 24 UDP-N-acetyl-alpha-D-glucosamine(2-) <=> Anteisoheptadecanoyllipoteichoic acid (n=24), linked, N-acetyl-D-glucosamine + 24 H+ + 24 UDP in the cytosol. anteisoheptadecanoyl-lipoteichoic acid synthesis (n=24), linked, N-acetylglucosamine substituted (EC 2.7.8.-), encoded by B093_RS0102910.
- 24 D-alanine + 24 ATP + Myristoyllipoteichoic acid (n=24), linked, unsubstituted => 24 AMP + 24 H2O + Myristoyllipoteichoic acid (n=24), linked, D-alanine substituted + 24 Diphosphate in the cytosol. Myristoyl-lipoteichoic acid synthesis n=24 unlinked D-alanine substituted, encoded by B093_RS0104495.
- 24 D-alanine + 24 ATP + Palmitoyllipoteichoic acid (n=24), linked, unsubstituted => 24 AMP + 24 H2O + Palmitoyllipoteichoic acid (n=24), linked, D-alanine substituted + 24 Diphosphate in the cytosol. Palmitoyl-lipoteichoic acid synthesis n=24 unlinked D-alanine substituted, encoded by B093_RS0104495.
- Anteisopentadecanoyllipoteichoic acid (n=24), linked, unsubstituted + 24 D-alanine + 24 ATP => Anteisopentadecanoyllipoteichoic acid (n=24), linked, D-alanine substituted + 24 AMP + 24 H2O + 24 Diphosphate in the cytosol. Anteisopentadecanoyl-lipoteichoic acid synthesis n=24 unlinked D-alanine substituted, encoded by B093_RS0104495.
- 24 D-alanine + 24 ATP + Isotetradecanoyllipoteichoic acid (n=24), linked, unsubstituted => 24 AMP + 24 H2O + Isotetradecanoyllipoteichoic acid (n=24), linked, D-alanine substituted + 24 Diphosphate in the cytosol. Isotetradecanoyl-lipoteichoic acid synthesis n=24 unlinked D-alanine substituted, encoded by B093_RS0104495.
- 24 D-alanine + 24 ATP + Isopentadecanoyllipoteichoic acid (n=24), linked, unsubstituted => 24 AMP + 24 H2O + Isopentadecanoyllipoteichoic acid (n=24), linked, D-alanine substituted + 24 Diphosphate in the cytosol. Isopentadecanoyl-lipoteichoic acid synthesis n=24 unlinked D-alanine substituted, encoded by B093_RS0104495.
- 24 D-alanine + 24 ATP + Isohexadecanoyllipoteichoic acid (n=24), linked, unsubstituted => 24 AMP + 24 H2O + Isohexadecanoyllipoteichoic acid (n=24), linked, D-alanine substituted + 24 Diphosphate in the cytosol. Isohexadecanoyl-lipoteichoic acid synthesis n=24 unlinked D-alanine substituted, encoded by B093_RS0104495.
- Myristoyllipoteichoic acid (n=24), linked, unsubstituted + 24 UDP-N-acetyl-alpha-D-glucosamine(2-) <=> 24 H+ + Myristoyllipoteichoic acid (n=24), linked, N-acetyl-D-glucosamine + 24 UDP in the cytosol. myristoyl-lipoteichoic acid synthesis (n=24), linked, N-acetylglucosamine substituted (EC 2.7.8.-), encoded by B093_RS0102910.
- Palmitoyllipoteichoic acid (n=24), linked, unsubstituted + 24 UDP-N-acetyl-alpha-D-glucosamine(2-) <=> 24 H+ + Palmitoyllipoteichoic acid (n=24), linked, N-acetyl-D-glucosamine + 24 UDP in the cytosol. palmitoyl-lipoteichoic acid synthesis (n=24), linked, N-acetylglucosamine substituted (EC 2.7.8.-), encoded by B093_RS0102910.
- Anteisopentadecanoyllipoteichoic acid (n=24), linked, unsubstituted + 24 UDP-N-acetyl-alpha-D-glucosamine(2-) <=> Anteisopentadecanoyllipoteichoic acid (n=24), linked, N-acetyl-D-glucosamine + 24 H+ + 24 UDP in the cytosol. anteisopentadecanoyl-lipoteichoic acid synthesis (n=24), linked, N-acetylglucosamine substituted (EC 2.7.8.-), encoded by B093_RS0102910.
- Isotetradecanoyllipoteichoic acid (n=24), linked, unsubstituted + 24 UDP-N-acetyl-alpha-D-glucosamine(2-) <=> 24 H+ + Isotetradecanoyllipoteichoic acid (n=24), linked, N-acetyl-D-glucosamine + 24 UDP in the cytosol. isotetradecanoyl-lipoteichoic acid synthesis (n=24), linked, N-acetylglucosamine substituted (EC 2.7.8.-), encoded by B093_RS0102910.
- Isopentadecanoyllipoteichoic acid (n=24), linked, unsubstituted + 24 UDP-N-acetyl-alpha-D-glucosamine(2-) <=> 24 H+ + Isopentadecanoyllipoteichoic acid (n=24), linked, N-acetyl-D-glucosamine + 24 UDP in the cytosol. isopentadecanoyl-lipoteichoic acid synthesis (n=24), linked, N-acetylglucosamine substituted (EC 2.7.8.-), encoded by B093_RS0102910.
- Isohexadecanoyllipoteichoic acid (n=24), linked, unsubstituted + 24 UDP-N-acetyl-alpha-D-glucosamine(2-) <=> 24 H+ + Isohexadecanoyllipoteichoic acid (n=24), linked, N-acetyl-D-glucosamine + 24 UDP in the cytosol. isohexadecanoyl-lipoteichoic acid synthesis (n=24), linked, N-acetylglucosamine substituted (EC 2.7.8.-), encoded by B093_RS0102910.
- H+ + NADPH + UDP-N-acetyl-3-O-(1-carboxyvinyl)-D-glucosamine => NADP+ + UDP-N-acetylmuramate in the cytosol. UDP-N-acetylenolpyruvoylglucosamine reductase (EC 1.1.1.158), encoded by murB [WP_002262836.1] or B093_RS0107180.
- L-alanine + ATP + UDP-N-acetylmuramate => ADP + H+ + phosphate + UDP-N-acetylmuramoyl-L-alanine in the cytosol. UDP-N-acetylmuramoyl-L-alanine synthetase (EC 6.3.2.8), encoded by B093_RS0104695.
- ATP + D-Glutamate + UDP-N-acetylmuramoyl-L-alanine => ADP + H+ + phosphate + UDP-N-acetylmuramoyl-L-alanyl-D-glutamate in the cytosol. UDP-N-acetylmuramoyl-L-alanyl-D-glutamate synthetase (EC 6.3.2.9), encoded by B093_RS0101480 or murD [WP_002270156.1].
- ATP + L-lysine + UDP-N-acetylmuramoyl-L-alanyl-D-glutamate <=> ADP + H+ + phosphate + UDP-N-acetylmuramoyl-L-alanyl-alpha-D-glutamyl-L-lysine in the cytosol. UDP-N-acetylmuramoyl-L-alanyl-D-glutamate:L-lysine ligase, encoded by I6L88_RS07430 [WP_002277594.1] or B093_RS0102580.
- meso-2,6-Diaminoheptanedioate + ATP + UDP-N-acetylmuramoyl-L-alanyl-D-glutamate => ADP + H+ + phosphate + UDP-N-acetylmuramoyl-L-alanyl-D-gamma-glutamyl-meso-2,6-diaminopimelate in the cytosol. UDP-N-acetylmuramoyl-L-alanyl-D-glutamyl-meso-2,6-diaminopimelate synthetase (EC 6.3.2.13), encoded by I6L88_RS01375 [WP_002280180.1].
- D-Alanyl-D-alanine + ATP + UDP-N-acetylmuramoyl-L-alanyl-D-gamma-glutamyl-meso-2,6-diaminopimelate => ADP + H+ + phosphate + UDP-N-acetylmuramoyl-L-alanyl-D-glutamyl-meso-2,6-diaminopimeloyl-D-alanyl-D-alanine in the cytosol. UDP-N-acetylmuramoyl-L-alanyl-D-glutamyl-meso-2,6-diaminopimeloyl-D-alanyl-D-alanine synthetase (EC 6.3.2.15), no gene assigned.
- Farnesyl diphosphate + 8 Isopentenyl diphosphate => 8 Diphosphate + Undecaprenyl diphosphate in the cytosol. Undecaprenyl diphosphate synthase (EC 2.5.1.31), encoded by B093_RS0109410.
- 2-Octaprenyl-6-methoxy-1,4-benzoquinone + S-Adenosyl-L-methionine => 2-Octaprenyl-3-methyl-6-methoxy-1,4-benzoquinone + S-Adenosyl-L-homocysteine + H+ in the cytosol. URFGTT (EC 2.1.1.-), encoded by 1123310.3.1199_13.peg.